One subsystem of 1321369.3 (emmamglass/PATHGENN), a genome-scale metabolic model of Staphylococcus aureus Bmb9393: 44 reactions.
The model file names no subsystems; reactions are grouped by the subsystem or pathway that their identifiers have in BiGG, VMH, KEGG or MetaCyc, so a group may be only a fragment of its pathway.

- H+ [extracellular] + 2 Cl- [extracellular] <=> H+ [cytosol] + 2 Cl- [cytosol]. Chloride/Proton Antiport, no gene assigned.
- 2 L-Phenylalanine [extracellular] + 2 H+ [extracellular] <=> 2 L-Phenylalanine [cytosol] + 2 H+ [cytosol]. Cotransport of L-phenylalanine and H+, no gene assigned.
- Nicotinamide [extracellular] <=> Nicotinamide [cytosol]. Nicotinamide Transport, no gene assigned.
- Mn2+ [extracellular] + H2O [extracellular] + ATP [cytosol] <=> Mn2+ [cytosol] + ADP [cytosol] + Phosphate [cytosol] + H+ [cytosol]. Abc-Type Manganese Permease Complex (EC 3.6.3.35, 3.A.1.15.-, 7.2.2.c), no gene assigned.
- Riboflavin [extracellular] <=> Riboflavin [cytosol]. Riboflavin permease, no gene assigned.
- L-Valine [extracellular] + H2O [extracellular] + ATP [cytosol] => ADP [cytosol] + Phosphate [cytosol] + H+ [cytosol] + L-Valine [cytosol]. Nonpolar-Amino-Acid-Transporting Atpase (EC 3.6.3.22), no gene assigned.
- Deoxyguanosine [extracellular] <=> Deoxyguanosine [cytosol]. deoxyguanosine transport via diffusion (extracellular to periplasm), no gene assigned.
- H+ [extracellular] + Nitrate [extracellular] <=> H+ [cytosol] + Nitrate [cytosol]. nitrate transport in via proton symport, no gene assigned.
- Folate [extracellular] <=> Folate [cytosol]. Folate Transport (Plasma Membrane), no gene assigned.
- 2 H+ [extracellular] + 2 L-Cysteine [extracellular] <=> 2 H+ [cytosol] + 2 L-Cysteine [cytosol]. Cotransport of L-cysteine and H+, no gene assigned.
- Thyminose [extracellular] + H2O [extracellular] + ATP [cytosol] => ADP [cytosol] + Phosphate [cytosol] + H+ [cytosol] + Thyminose [cytosol]. Monosaccharide-Transporting Atpase (EC 3.6.3.17), no gene assigned.
- Pyridoxol [extracellular] + H2O [cytosol] + ATP [cytosol] => ADP [cytosol] + Phosphate [cytosol] + H+ [cytosol] + Pyridoxol [cytosol]. Pyridoxine active transporter, no gene assigned.
- 2 L-Methionine [extracellular] + 2 H+ [extracellular] <=> 2 L-Methionine [cytosol] + 2 H+ [cytosol]. Cotransport of L-methionine and H+, no gene assigned.
- 3 Menaquinol 8 [extracellular] + H+ [extracellular] + Nitrite [extracellular] => 3 Menaquinone 8 [cytosol] + 2 H2O [cytosol] + NH3 [cytosol]. nitrite Reductase (Menaquinole-8, periplasm), no gene assigned.
- Trithionate [extracellular] + Menaquinol 8 [extracellular] <=> Sulfite [cytosol] + H2S2O3 [cytosol] + Menaquinone 8 [cytosol]. Trithionate Reductase, no gene assigned.
- 2 H+ [extracellular] + 2 L-Leucine [extracellular] <=> 2 H+ [cytosol] + 2 L-Leucine [cytosol]. Cotransport of L-leucine and H+, no gene assigned.
- H2O [extracellular] + ATP [cytosol] + Ca2+ [extracellular] <=> Ca2+ [cytosol] + ADP [cytosol] + Phosphate [cytosol] + H+ [cytosol]. calcium efflux  via ABC system (EC 3.6.3.-, 3.6.3.8, 7.2.2.h), no gene assigned.
- H2O [extracellular] + ATP [cytosol] + Mg [extracellular] => Mg [cytosol] + ADP [cytosol] + Phosphate [cytosol] + H+ [cytosol]. Mg2+-Importing Atpase (EC 3.6.3.2, 7.2.2.m), no gene assigned.
- Co2+ [extracellular] + H2O [extracellular] + ATP [cytosol] <=> ADP [cytosol] + Phosphate [cytosol] + H+ [cytosol] + Co2+ [cytosol]. Rxnbwi-115367.Ce, no gene assigned.
- Oxaloacetate [extracellular] + H+ [extracellular] + 2 Na+ [extracellular] <=> CO2 [cytosol] + Pyruvate [cytosol] + 2 Na+ [cytosol]. Oxaloacetate Decarboxylase (na pump), no gene assigned.
- L-Proline [extracellular] <=> L-Proline [cytosol]. L-proline transport via diffusion (extracellular to periplasm), no gene assigned.
- Citrulline [extracellular] <=> Citrulline [cytosol]. TRANS-RXN-227.cm, no gene assigned.
- BIOT [extracellular] + H2O [extracellular] + ATP [cytosol] => ADP [cytosol] + Phosphate [cytosol] + H+ [cytosol] + BIOT [cytosol]. Biotin ABC transporter, no gene assigned.
- Deoxyadenosine [extracellular] <=> Deoxyadenosine [cytosol]. deoxyadenosine transport via diffusion (extracellular to periplasm), no gene assigned.
- L-Tyrosine [extracellular] <=> L-Tyrosine [cytosol]. L-tyrosine transport via diffusion (extracellular to periplasm), no gene assigned.
- H2O [extracellular] + ATP [cytosol] + L-Tryptophan [extracellular] => ADP [cytosol] + Phosphate [cytosol] + L-Tryptophan [cytosol] + H+ [cytosol]. Nonpolar-Amino-Acid-Transporting Atpase (EC 3.6.3.22), no gene assigned.
- 2 NADPH [cytosol] + O2 [cytosol] + 14 H+ [cytosol] => 2 H2O [extracellular] + 2 NADP [cytosol] + 12 H+ [extracellular]. Light_rxn_1, no gene assigned.
- Deoxycytidine [extracellular] <=> Deoxycytidine [cytosol]. deoxycytidine transport via diffusion (extracellular to periplasm), no gene assigned.
- Thiamin [extracellular] <=> Thiamin [cytosol]. Thiamine transport via diffusion (extracellular to periplasm), no gene assigned.
- 3 ADP [cytosol] + 3 Phosphate [extracellular] + 14 H+ [extracellular] <=> 3 H2O [cytosol] + 3 ATP [cytosol] + 11 H+ [cytosol]. Light_rxn_2, no gene assigned.
- 2 L-Serine [extracellular] + 2 H+ [extracellular] <=> 2 L-Serine [cytosol] + 2 H+ [cytosol]. Cotransport of L-serine and H+, no gene assigned.
- 2 Glycine [extracellular] + 2 H+ [extracellular] <=> 2 Glycine [cytosol] + 2 H+ [cytosol]. Cotransport of L-glycine and H+, no gene assigned.
- L-Aspartate [extracellular] + Na+ [extracellular] <=> L-Aspartate [cytosol] + Na+ [cytosol]. Aspartate:Na+ symporter, no gene assigned.
- Phosphate [extracellular] + 3 Na+ [extracellular] <=> Phosphate [cytosol] + 3 Na+ [cytosol]. Phosphate Transport In/Out Via Three Na+ Symporter (EC 2.A.58.-.-), no gene assigned.
- 2 H+ [extracellular] + 2 L-Histidine [extracellular] <=> 2 H+ [cytosol] + 2 L-Histidine [cytosol]. Cotransport of L-histidine and H+, no gene assigned.
- L-Lysine [extracellular] + H+ [extracellular] <=> L-Lysine [cytosol] + H+ [cytosol]. L-Lysine Transport Out Via Proton Antiport Reversible, no gene assigned.
- L-Isoleucine [extracellular] + Na+ [extracellular] <=> L-Isoleucine [cytosol] + Na+ [cytosol]. L-Isoleucine Transport In Via Sodium Symport, no gene assigned.
- L-Glutamate [extracellular] + 2 Na+ [extracellular] <=> L-Glutamate [cytosol] + 2 Na+ [cytosol]. TRANS-RXN-122.cp, no gene assigned.
- H2O [extracellular] + ATP [cytosol] + Fe(III)dicitrate [extracellular] <=> ADP [cytosol] + Phosphate [cytosol] + 13 H+ [cytosol] + 2 Citrate [cytosol] + fe3 [cytosol]. iron transport from ferric-dicitrate via ABC system (periplasm), no gene assigned.
- 2 L-Alanine [extracellular] + 2 H+ [extracellular] <=> 2 L-Alanine [cytosol] + 2 H+ [cytosol]. Cotransport of L-alanine and H+, no gene assigned.
- L-Arginine [extracellular] + L-Glutamine [extracellular] <=> L-Arginine [cytosol] + L-Glutamine [cytosol]. sodium independent glutamine/arginine exchange, no gene assigned.
- L-Asparagine [extracellular] + Na+ [extracellular] <=> L-Asparagine [cytosol] + Na+ [cytosol]. Asparagine/Na+ symporter, no gene assigned.
- L-Threonine [extracellular] + Na+ [extracellular] <=> L-Threonine [cytosol] + Na+ [cytosol]. L-threonine  via sodium symport (periplasm), no gene assigned.
- D-Glucose [extracellular] + Phosphoenolpyruvate [cytosol] => Pyruvate [cytosol] + D-glucose-6-phosphate [cytosol]. D-Glucose Transport Via Pep:Pyr Pts, no gene assigned.

Subsystem: Transport